AGORA 1.03 Pediococcus acidilactici DSM 20284: Pyrimidine synthesis
Organism: Pediococcus acidilactici DSM 20284
25 reactions and 17 genes.

- 2 ATP + L-glutamine + H2O + Bicarbonate -> 2 ADP + Carbamoyl phosphate + L-glutamate(1-) + 2 H+ + phosphate in the cytosol. Carbamoyl-Phosphate Synthase (Glutamine-Hydrolysing) (EC 6.3.5.5), encoded by (862514.3.peg.1787 and 862514.3.peg.1788) or (862514.3.peg.377 and 862514.3.peg.378).
- L-aspartate(1-) + Carbamoyl phosphate -> N-Carbamoyl-L-aspartate + H+ + phosphate in the cytosol. aspartate carbamoyltransferase (EC 2.1.3.2), encoded by 862514.3.peg.1790.
- (S)-dihydroorotate + H2O <-> N-Carbamoyl-L-aspartate + H+ in the cytosol. Dihydroorotase (EC 3.5.2.3), encoded by 862514.3.peg.1789.
- ATP + L-glutamine + H2O + UTP -> ADP + CTP + L-glutamate(1-) + 2 H+ + phosphate in the cytosol. CTP Synthase (Glutamine) (EC 6.3.4.2), encoded by 862514.3.peg.1000.
- (S)-dihydroorotate + Ubiquinone-8 -> Orotate + Ubiquinol-8 in the cytosol. dihydoorotic acid dehydrogenase (quinone8), encoded by 862514.3.peg.1786.
- Orotate + 5-Phospho-alpha-D-ribose 1-diphosphate -> Orotidine 5-phosphate + Diphosphate in the cytosol. Orotidine-5-phosphate pyrophosphate phosphoribosyltransferase, encoded by 862514.3.peg.1791.
- H+ + Orotidine 5-phosphate -> CO2 + UMP in the cytosol. Orotidine-5-Phosphate Decarboxylase (EC 4.1.1.23), encoded by 862514.3.peg.1114.
- (S)-dihydroorotate + Menaquinone 8 -> Menaquinol 8 + Orotate in the cytosol. dihydroorotic acid (menaquinone-8), encoded by 862514.3.peg.1786.
- (S)-dihydroorotate + Fumarate -> Orotate + Succinate in the cytosol. Fumarate dependent DHORD (EC 1.3.98.1), no gene assigned.
- (S)-dihydroorotate + O2 -> Hydrogen peroxide + Orotate in the cytosol. (S)-Dihydroorotateoxygen oxidoreductase (EC 1.3.99.11), encoded by 862514.3.peg.1786.
- ATP + Uridine -> ADP + H+ + UMP in the cytosol. Uridine Kinase (ATP:Uridine) (EC 2.7.1.213, 2.7.1.48), encoded by 862514.3.peg.170.
- Cytidine + dCTP -> CMP + dCDP + H+ in the cytosol. cytidine kinase (dCTP:Cytidine), encoded by 862514.3.peg.170.
- Cytidine + dUTP -> CMP + dUDP + H+ in the cytosol. cytidine kinase (dUTP:Cytidine), encoded by 862514.3.peg.170.
- Cytidine + dATP -> CMP + dADP + H+ in the cytosol. cytidine kinase (dATP:Cytidine), encoded by 862514.3.peg.170.
- Cytidine + dGTP -> CMP + dGDP + H+ in the cytosol. cytidine kinase (dGTP:Cytidine), encoded by 862514.3.peg.170.
- Cytidine + dTTP -> CMP + dTDP + H+ in the cytosol. cytidine kinase (dTTP:Cytidine), encoded by 862514.3.peg.170.
- GTP + Uridine -> GDP + H+ + UMP in the cytosol. uridine kinase (GTP:Uridine) (EC 2.7.1.48), encoded by 862514.3.peg.170.
- ITP(3-) + Uridine -> H+ + IDP(3-) + UMP in the cytosol. Urik3 (EC 2.7.1.48), encoded by 862514.3.peg.170.
- Uridine + UTP -> H+ + UDP + UMP in the cytosol. uridine kinase (UTP:Uridine), encoded by 862514.3.peg.170.
- dCTP + Uridine -> dCDP + H+ + UMP in the cytosol. uridine kinase (dCTP:Uridine), encoded by 862514.3.peg.170.
- dUTP + Uridine -> dUDP + H+ + UMP in the cytosol. uridine kinase (dUTP:Uridine), encoded by 862514.3.peg.170.
- dATP + Uridine -> dADP + H+ + UMP in the cytosol. uridine kinase (dATP:Uridine), encoded by 862514.3.peg.170.
- dGTP + Uridine -> dGDP + H+ + UMP in the cytosol. uridine kinase (dGTP:Uridine), encoded by 862514.3.peg.170.
- dTTP + Uridine -> dTDP + H+ + UMP in the cytosol. uridine kinase (dTTP:Uridine), encoded by 862514.3.peg.170.
- alpha-D-Ribose 5-phosphate + uracil <-> H2O + Pseudouridine 5-phosphate in the cytosol. yUMP synthetase, encoded by (862514.3.peg.328 and 862514.3.peg.828) or (862514.3.peg.375 and 862514.3.peg.496 and 862514.3.peg.9) or (862514.3.peg.496 and 862514.3.peg.888 and 862514.3.peg.9).